Glycine, serine and threonine metabolism in Mediterraneibacter torques
Subsystem of 33039.31 (emmamglass/ProbioticsAndWomensHealth), a genome-scale metabolic model of Mediterraneibacter torques. It holds 14 reactions and 20 genes.
The model file names no subsystems; reactions are grouped by the subsystem or pathway that their identifiers have in BiGG, VMH, KEGG or MetaCyc, so a group may be only a fragment of its pathway.
Identifiers like gfe:Gferi_03360 are KEGG genes, often of other species, which seem to stand in for this genome's matching genes.

reaction | equation | compartment | EC | gene rule | PMID
R09800 | Ectoine + H2O <-> (2S)-2-acetamido-4-aminobutanoate | cytosol | 3.5.4.44 | gfe:Gferi_03360 | -
Homoserine Dehydrogenase | L-Homoserine + NAD <-> L-Aspartate4-semialdehyde + NADH + H+ | cytosol | 1.1.1.3 | rgn:RGna_17330 or rto:RTO_24000 | -
Homoserine Dehydrogenase | NADP + L-Homoserine <-> NADPH + H+ + L-Aspartate4-semialdehyde | cytosol | 1.1.1.3 | rgn:RGna_17330 or rto:RTO_24000 | -
Aspartate-Semialdehyde Dehydrogenase | 4-Phospho-L-aspartate + NADPH + H+ <-> NADP + Phosphate + L-Aspartate4-semialdehyde | cytosol | 1.2.1.11 | rto:RTO_03760 or kci:CKCE_0405 | -
Phosphoglycerate Dehydrogenase | 3-Phosphoglycerate + NAD <-> 3-Phosphonooxypyruvate + NADH + H+ | cytosol | 1.1.1.95 | rgn:RGna_01430 or acf:AciM339_1535 | -
3Php Transaminase | 2-Oxoglutarate + phosphoserine <-> L-Glutamate + 3-Phosphonooxypyruvate | cytosol | 2.6.1.52 | rto:RTO_20080 | -
Creatine amidinohydrolase | Creatine + H2O -> Urea + Sarcosine | cytosol | 3.5.3.3 | pub:SAR11_0687 | -
Aspartate Kinase | ATP + L-Aspartate <-> ADP + 4-Phospho-L-aspartate | cytosol | 2.7.2.4 | rto:RTO_21170 | -
O-Phospho-L-homoserine phospho-lyase (adding water) | O-Phospho-L-homoserine + H2O -> Phosphate + L-Threonine | cytosol | 4.2.3.1, 4.2.99.2 | rto:RTO_03780 | -
L-serine dehydratase | L-Threonine -> 2-Oxobutyrate + NH3 | cytosol | 4.3.1.19 | rto:RTO_17760 | -
L-O-Phosphoserine phosphohydrolase | phosphoserine + H2O -> Phosphate + L-Serine | cytosol | 3.1.3.3 | cmp:Cha6605_0249 or pcat:Pcatena_05720 | -
Tryptophan Synthase | L-Serine + Indoleglycerol phosphate <-> H2O + L-Tryptophan + Glyceraldehyde3-phosphate | cytosol | 4.2.1.20 | rgn:RGna_10065 or rix:RO1_08030 or rgn:RGna_10060 | -
L-Serine Ammonia-Lyase | L-Serine -> NH3 + Pyruvate | cytosol | 4.2.1.13, 4.3.1.17, 4.3.1.19 | rto:RTO_17760 or cso:CLS_30590 or fpr:FP2_25670 | -
5,10-Methylenetetrahydrofolate:glycine hydroxymethyltransferase | L-Serine + Tetrahydrofolate <-> H2O + Glycine + 5-10-Methylenetetrahydrofolate | cytosol | 2.1.2.1 | rto:RTO_17970 | -